AGORA 1.03 Schlesneria paludicola DSM 18645: Oxidative phosphorylation
Organism: Schlesneria paludicola DSM 18645
6 reactions and 23 genes.

1. Cytochrome Cbb3 oxidase (Ubiquinol)
   4 proton [cytosol] + 0.5 O2 [cytosol] + Ubiquinol-8 [cytosol] -> Water [cytosol] + 4 proton [extracellular space] + Ubiquinone-8 [cytosol]
   Genes: (1123242.3.peg.692 and 1123242.3.peg.693 and 1123242.3.peg.694) or (1123242.3.peg.7257 and 1123242.3.peg.7258 and 1123242.3.peg.7259) or (1123242.3.peg.8304 and 1123242.3.peg.8307 and 1123242.3.peg.8308)

2. Cytochrome oxidase, proton pump (Menaquinol)
   4 proton [cytosol] + Menaquinol 8 [cytosol] + 0.5 O2 [cytosol] -> Water [cytosol] + 4 proton [extracellular space] + Menaquinone 8 [cytosol]
   Genes: (1123242.3.peg.692 and 1123242.3.peg.693 and 1123242.3.peg.694) or (1123242.3.peg.7257 and 1123242.3.peg.7258 and 1123242.3.peg.7259) or (1123242.3.peg.8304 and 1123242.3.peg.8307 and 1123242.3.peg.8308)

3. Inorganic Diphosphatase, EC 3.6.1.1
   Water + Diphosphate -> proton + 2 hydrogenphosphate  (cytosol)
   Genes: g.24393.CDS.1037

4. cytochrome-c oxidase (2 protons)
   2 Ferrocytochrome C + 2 proton + 0.5 O2 -> 2 Ferricytochrome c + Water  (cytosol)
   Genes: (g.24393.CDS.604 or g.24393.CDS.8006 or g.24393.CDS.7360) or (g.24393.CDS.7087 or g.24393.CDS.8549 or g.24393.CDS.624) or g.24393.CDS.7184 or g.24393.CDS.2550 or g.24393.CDS.2641 or (g.24393.CDS.7929 or g.24393.CDS.8224 or g.24393.CDS.654)

5. Cytochrome-c reductase (menaquinol 7: 3 protons)
   2 Ferricytochrome c [cytosol] + proton [cytosol] + Menaquinol 7 [cytosol] <-> 2 Ferrocytochrome C [cytosol] + 3 proton [extracellular space] + Menaquinone 7 [cytosol]
   Genes: g.24393.CDS.8451 and unknown genes

6. cytochrome-c oxidase (H+/e- = 2), EC 1.9.3.1
   2 Ferrocytochrome C [cytosol] + 6 proton [cytosol] + 0.5 O2 [cytosol] -> 2 Ferricytochrome c [cytosol] + Water [cytosol] + 4 proton [extracellular space]
   Genes: (g.24393.CDS.7087 or g.24393.CDS.8549 or g.24393.CDS.624) and unknown gene and (g.24393.CDS.7929 or g.24393.CDS.8224 or g.24393.CDS.654) and (g.24393.CDS.604 or g.24393.CDS.8006 or g.24393.CDS.7360)

Genes: 1123242.3.peg.692, 1123242.3.peg.693, 1123242.3.peg.694, 1123242.3.peg.7257, 1123242.3.peg.7258, 1123242.3.peg.7259, 1123242.3.peg.8304, 1123242.3.peg.8307, 1123242.3.peg.8308, g.24393.CDS.604, g.24393.CDS.8006, g.24393.CDS.7360, g.24393.CDS.7087, g.24393.CDS.8549, g.24393.CDS.624, g.24393.CDS.7184, g.24393.CDS.2550, g.24393.CDS.2641, g.24393.CDS.7929, g.24393.CDS.8224, g.24393.CDS.654, g.24393.CDS.8451, g.24393.CDS.1037